# Degradation of aromatic compounds - Lodderomyces beijingensis
KEGG pathway lbg01220
Organism: Lodderomyces beijingensis (Eukaryotes > Fungi > Ascomycetes > Pichiomycetes)
Genes are placed on KEGG's reference pathway by orthology. The organism may not use every step.
Class: Pathway map

Microorganisms are known to be capable of degrading diverse chemical substances including man-made chemicals in the environment that are mostly aromatic compounds. This diagram illustrates combination patterns of reaction modules for biodegradation of aromatic compounds, consisting of three main types of ring dihydroxylation modules, followed by meta- or ortho-cleavage modules, together with an optional preprocessing module for converting methyl group to carboxyl group on the aromatic ring.

Reactions:
- 6-Hydroxyhexanoic acid => Adipate semialdehyde. 6-Hydroxyhexanoic acid + NADP+ <=> Adipate semialdehyde + NADPH + H+ (R05231, EC 1.1.1.2). Catalysed by alcohol dehydrogenase (NADP+): LODBEIA_P41960 (92209392).
- 1-Hydroxymethylnaphthalene => 1-Naphthaldehyde. 1-Hydroxymethylnaphthalene + NAD+ <=> 1-Naphthaldehyde + NADH + H+ (R06917, EC 1.1.1.1). Catalysed by S-(hydroxymethyl)glutathione dehydrogenase / alcohol dehydrogenase: FDH3 (92207184); alcohol dehydrogenase, propanol-preferring: ADH2 (92205913), ADH5 (92206167), LODBEIA_P24520 (92207648), LODBEIA_P54730 (92210669), LODBEIA_P54740 (92210670), LODBEIA_P54750 (92210671).
- (2-Naphthyl)methanol => 2-Naphthaldehyde. (2-Naphthyl)methanol + NAD+ <=> 2-Naphthaldehyde + NADH + H+ (R06927, EC 1.1.1.1). Catalysed by S-(hydroxymethyl)glutathione dehydrogenase / alcohol dehydrogenase: FDH3; alcohol dehydrogenase, propanol-preferring: ADH2, ADH5, LODBEIA_P24520, LODBEIA_P54730, LODBEIA_P54740, LODBEIA_P54750.
